1,1,1-Trichloro-2,2-bis(4-chlorophenyl)ethane (DDT) degradation in an organism or community that the file does not name
Subsystem of Cherry (AsaLap/PlantGEMs), a genome-scale metabolic model of an organism or community that the file does not name. It holds 4 reactions and 8 genes.

1. 2,3-biphosphoglycerate-independent phosphoglycerate mutase family protein / phosphoglyceromutase family protein (R05376_c), EC 4.1.1.-
   Bis(4'-chlorophenyl)acetate → Bis(4'-chlorophenyl)methane + CO2_c  (cytosol)
   Genes: mRNA:PAV03_REGINAg0174151

2. omega-3 fatty acid desaturase, chloroplast (FAD7) (FADD) (R05492_c), EC 1.14.99.-
   1,1,1-Trichloro-2,2-bis(4-chlorophenyl)ethane + Oxygen_c → cis-2,3-Dihydrodiol 1,1,1-Trichloro-2,2-bis(4'-chlorophenyl)ethane  (cytosol)
   Genes: mRNA:PAV01_REGINAg0024271

3. isoflavone reductase, putative (R05395_c), EC 1.3.1.-
   cis-2,3-Dihydrodiol 1,1,1-Trichloro-2,2-bis(4'-chlorophenyl)ethane + NAD+ → 2,3-Dihydroxy 1,1,1-Trichloro-2,2-bis(4'-chlorophenyl)ethane + NADH + H+_c  (cytosol)
   Genes: mRNA:PAV08_REGINAg0377121 or mRNA:PAV01_REGINAg0055641 or mRNA:PAV02_REGINAg0125651 or mRNA:PAV05_REGINAg0236421 or mRNA:PAV05_REGINAg0236491 or mRNA:PAV05_REGINAg0236431

4. isoflavone reductase, putative (R05396_c), EC 1.3.1.-
   cis-2,3-Dihydrodiol 1,1,1-Trichloro-2,2-bis(4'-chlorophenyl)ethane + NADP+ → 2,3-Dihydroxy 1,1,1-Trichloro-2,2-bis(4'-chlorophenyl)ethane + NADPH + H+_c  (cytosol)
   Genes: mRNA:PAV08_REGINAg0377121 or mRNA:PAV01_REGINAg0055641 or mRNA:PAV02_REGINAg0125651 or mRNA:PAV05_REGINAg0236421 or mRNA:PAV05_REGINAg0236491 or mRNA:PAV05_REGINAg0236431

Genes: mRNA:PAV03_REGINAg0174151, mRNA:PAV08_REGINAg0377121, mRNA:PAV01_REGINAg0055641, mRNA:PAV02_REGINAg0125651, mRNA:PAV05_REGINAg0236421, mRNA:PAV05_REGINAg0236491, mRNA:PAV05_REGINAg0236431, mRNA:PAV01_REGINAg0024271